One subsystem of AGORA2 Streptococcus mutans A9, a genome-scale metabolic model of Streptococcus mutans A9, version 2.01: 22 reactions and 17 genes.

reaction | equation | compartment | EC | gene rule | PMID
4-amino-4-deoxychorismate synthase | chorismate + L-glutamine → 4-amino-4-deoxychorismate + L-glutamate | cytosol | 2.6.1.85 | SMU54_RS03300 or SMU54_RS03300 | -
4-aminobenzoate synthase | 4-amino-4-deoxychorismate → 4-Aminobenzoate + H+ + Pyruvate | cytosol | 4.1.3.38 | WP_002280641.1 | -
dihydropteroate synthase | 2-Amino-4-hydroxy-6-hydroxymethyl-7,8-dihydropteridine + 4-Aminobenzoate → Dihydropteroate + H2O | cytosol | 2.5.1.15 | aroA | -
dihydrofolate synthase | ATP + Dihydropteroate + L-glutamate → ADP + 7,8-Dihydrofolate + H+ + phosphate | cytosol | 6.3.2.12 | SMU54_RS08870 and SMU54_RS08870 | -
dihydrofolate reductase | 7,8-Dihydrofolate + NADP+ ⇌ Folate + NADPH | cytosol | 1.5.1.3 | - | -
Dihydrofolate Reductase | 7,8-Dihydrofolate + H+ + NADPH ⇌ NADP+ + 5,6,7,8-Tetrahydrofolate | cytosol | 1.5.1.3 | - | -
5-Formyltetrahydrofolate:L-glutamate N-formiminotransferase | 5-formyltetrahydrofolate(2-) + L-glutamate ⇌ H+ + N-Formyl-L-glutamate + 5,6,7,8-Tetrahydrofolate | cytosol | - | SMU54_RS03955 or fmt | -
TetrahydrofolateL-glutamate gamma-ligase (ADP-forming) | ATP + L-glutamate + 5,6,7,8-Tetrahydrofolate → ADP + H+ + phosphate + Tetrahydrofolyl-[Glu](2) | cytosol | 6.3.2.17 | SMU54_RS08870 and SMU54_RS08870 | -
Formate-Tetrahydrofolate Ligase | ATP + Formate + 5,6,7,8-Tetrahydrofolate → 10-Formyltetrahydrofolate + ADP + phosphate | cytosol | 6.3.2.17 | SMU54_RS07060 or I6L88_RS04055 | -
Folylpolyglutamate Synthetase (10Fthf) | 10-Formyltetrahydrofolate + ATP + 4 L-glutamate → 10-formyltetrahydrofolate-[Glu](5) + ADP + 3 H2O + H+ + phosphate | cytosol | 6.3.2.17 | SMU54_RS08870 and SMU54_RS08870 | -
Methenyltetrahydrofolate Cyclohydrolase | H2O + 5,10-Methenyltetrahydrofolate ⇌ 10-Formyltetrahydrofolate + H+ | cytosol | 3.5.4.9 | (I6L88_RS04055 or SMU54_RS07060) or (SMU54_RS04675 and SMU54_RS04675) | -
Glutamate formiminotransferase (EC 2.1.2.5) @ Glutamate formyltransferase | 5-Formiminotetrahydrofolate + L-glutamate ⇌ N-Formimidoyl-L-glutamate + H+ + 5,6,7,8-Tetrahydrofolate | cytosol | 2.1.2.5 | SMU54_RS03955 or fmt | -
Glycine Cleavage System | Glycine + NAD+ + 5,6,7,8-Tetrahydrofolate → CO2 + 5,10-Methylenetetrahydrofolate + NADH + Ammonium | cytosol | 2.1.2.10 | SMU54_RS01340 or WP_002280862.1 | -
methylenetetrahydrofolate reductase NADPH2 | 5-Methyltetrahydrofolate + NADP+ ⇌ 2 H+ + 5,10-Methylenetetrahydrofolate + NADPH | cytosol | 1.5.1.20 | SMU54_RS08610 | -
Methylenetetrahydrofolate Dehydrogenase (NADP) | 5,10-Methylenetetrahydrofolate + NADP+ ⇌ 5,10-Methenyltetrahydrofolate + NADPH | cytosol | 1.5.1.5 | SMU54_RS04675 and SMU54_RS04675 | -
aminomethyltransferase | 5-formyltetrahydrofolate(2-) + H+ ⇌ H2O + 5,10-Methenyltetrahydrofolate | cytosol | - | SMU54_RS01340 or WP_002280862.1 | -
rxn03005 | N2-Formyl-N1-(5-phospho-D-ribosyl)glycinamide + 2 H+ + 5,6,7,8-Tetrahydrofolate ⇌ N1-(5-Phospho-D-ribosyl)glycinamide + H2O + 5,10-Methenyltetrahydrofolate | cytosol | - | SMU54_RS01340 or WP_002280862.1 | -
dihydropteroate synthase | 2-Amino-4-hydroxy-6-hydroxymethyl-7,8-dihydropteridine diphosphate + 4-Aminobenzoate → Dihydropteroate + Diphosphate | cytosol | 2.5.1.15 | aroA | -
alkaline phosphatase (Dihydroneopterin) | 7,8-dihydroneopterin 3-triphosphate(4-) + 3 H2O → Dihydroneopterin + 2 H+ + 3 phosphate | cytosol | 3.1.3.1 | I6L88_RS05345 | -
dihydroneopterin aldolase | Dihydroneopterin → 2-Amino-4-hydroxy-6-hydroxymethyl-7,8-dihydropteridine + glycolaldehyde | cytosol | 4.1.2.25 | - | -
Meso-diaminopimelate D-dehydrogenase | meso-2,6-Diaminoheptanedioate + H2O + NADP+ ⇌ H+ + L-2-Amino-6-oxopimelate + NADPH + Ammonium | cytosol | 1.4.1.16 | WP_002263849.1 | -
5-Formethyltetrahydrofolate Cyclo-Ligase | 5-formyltetrahydrofolate(2-) + ATP → ADP + 5,10-Methenyltetrahydrofolate + phosphate | cytosol | 6.3.3.2 | (SMU54_RS02305 or WP_002268013.1) or WP_002280920.1 | -

Genes: SMU54_RS03955, fmt, WP_002280641.1, SMU54_RS03300, I6L88_RS05345, WP_002263849.1, SMU54_RS08870, aroA, SMU54_RS01340, WP_002280862.1, SMU54_RS02305, WP_002268013.1, WP_002280920.1, SMU54_RS07060, I6L88_RS04055, SMU54_RS08610, SMU54_RS04675

Subsystem: Folate metabolism